One subsystem of AGORA2 Staphylococcus aureus M0055, a genome-scale metabolic model of Staphylococcus aureus M0055, version 2.01: 17 reactions and 16 genes.

1. ATP phosphoribosyltransferase, EC 2.4.2.17
   ATP + 5-Phospho-alpha-D-ribose 1-diphosphate -> Diphosphate + 1-(5-Phosphoribosyl)-ATP  (cytosol)
   Genes: 1158508.3.2583_2.peg

2. phosphoribosyl-ATP pyrophosphatase, EC 3.6.1.31
   H2O + 1-(5-Phosphoribosyl)-ATP -> H+ + Diphosphate + 1-(5-Phosphoribosyl)-AMP  (cytosol)
   Genes: 1158508.3.2575_5_4.peg

3. phosphoribosyl-AMP cyclohydrolase, EC 3.5.4.19
   H2O + 1-(5-Phosphoribosyl)-AMP -> 1-(5-Phosphoribosyl)-5-[(5-phosphoribosylamino)methylideneamino]imidazole-4-carboxamide  (cytosol)
   Genes: 1158508.3.2575_5_4.peg

4. 1-(5-phosphoribosyl)-5-[(5-phosphoribosylamino)methylideneamino)imidazole-4-carboxamide isomerase, EC 5.3.1.16
   1-(5-Phosphoribosyl)-5-[(5-phosphoribosylamino)methylideneamino]imidazole-4-carboxamide <-> 5-[(5-phospho-1-deoxyribulos-1-ylamino)methylideneamino]-1-(5-phosphoribosyl)imidazole-4-carboxamide  (cytosol)
   Genes: 1158508.3.2577_6.peg

5. Imidazole-glycerol-3-phosphate synthase, EC 2.4.2.-
   L-glutamine + 5-[(5-phospho-1-deoxyribulos-1-ylamino)methylideneamino]-1-(5-phosphoribosyl)imidazole-4-carboxamide -> 5-Amino-1-(5-Phospho-D-ribosyl)imidazole-4-carboxamide + D-erythro-1-(Imidazol-4-yl)glycerol 3-phosphate + L-glutamate + H+  (cytosol)
   Genes: 1158508.3.2578_7.peg

6. imidazoleglycerol-phosphate dehydratase, EC 4.2.1.19
   D-erythro-1-(Imidazol-4-yl)glycerol 3-phosphate -> H2O + 3-(Imidazol-4-yl)-2-oxopropyl phosphate  (cytosol)
   Genes: 1158508.3.2579_8.peg

7. Histidinol-phosphate aminotransferase (EC 2.6.1.9)
   2-Oxoglutarate + L-Histidinol phosphate <-> L-glutamate + 3-(Imidazol-4-yl)-2-oxopropyl phosphate  (cytosol)
   Genes: UEW_RS17210 and UEW_RS06545

8. histidinol-phosphatase, EC 3.1.3.15
   H2O + L-Histidinol phosphate -> L-Histidinol + phosphate  (cytosol)

9. histidinol dehydrogenase, EC 1.1.1.23
   H2O + L-Histidinol + 2 NAD+ -> 3 H+ + L-histidine + 2 NADH  (cytosol)
   Genes: 1158508.3.2581_15.peg

10. Histidase, EC 4.3.1.3
   L-histidine -> Ammonium + Urocanate  (cytosol)
   Genes: UEW_RS17440

11. Urocanase, EC 4.2.1.49
   H2O + Urocanate -> 4-Imidazolone-5-propanoate  (cytosol)
   Genes: UEW_RS15300

12. Imidazolonepropionase, EC 3.5.2.7
   4-Imidazolone-5-propanoate + H2O -> N-Formimidoyl-L-glutamate + H+  (cytosol)
   Genes: UEW_RS15295

13. formimidoylglutamase, EC 3.5.3.8
   N-Formimidoyl-L-glutamate + H2O + H+ -> Formamide + L-glutamate  (cytosol)
   Genes: UEW_RS15315

14. L-histidinol:NAD+ oxidoreductase
   L-Histidinol + NAD+ <-> H+ + L-Histidinal + NADH  (cytosol)
   Genes: UEW_RS17215

15. L-histidinal:NAD+ oxidoreductase
   H2O + L-Histidinal + NAD+ -> 2 H+ + L-histidine + NADH  (cytosol)
   Genes: UEW_RS17215

16. Imidazole Acetaldeyde Dehydrogenase, EC 1.2.1.3
   H2O + imidazole-4-acetaldehyde + NAD+ -> 2 H+ + imidazol-4-ylacetate + NADH  (cytosol)
   Genes: UEW_RS13130 or UEW_RS14160

17. iad[c] amidohydrolase, EC 3.5.1.4
   H2O + Indole-3-acetamide -> indole-3-acetate + Ammonium  (cytosol)
   Genes: UEW_RS13660

Genes: 1158508.3.2583_2.peg, UEW_RS15315, UEW_RS17440, 1158508.3.2581_15.peg, UEW_RS17215, UEW_RS17210, UEW_RS06545, 1158508.3.2578_7.peg, 1158508.3.2579_8.peg, UEW_RS13130, UEW_RS14160, UEW_RS13660, UEW_RS15295, 1158508.3.2575_5_4.peg, 1158508.3.2577_6.peg, UEW_RS15300

Subsystem: Histidine metabolism